seed:Threonine anaerobic catabolism gene cluster/Threonine to PropanoylCoA in Escherichia coli K-12
Subsystem of Escherichia coli str. K-12 substr. MG1655 (brsynth/rpExtractSink), a genome-scale metabolic model of Escherichia coli K-12. It holds 3 reactions and 9 genes.
The model file names no subsystems; reactions are grouped by the subsystem or pathway that their identifiers have in BiGG, VMH, KEGG or MetaCyc, so a group may be only a fragment of its pathway.

1. R32A68C5A, EC 4.3.1.19
   L-threonine → NH4(+) + 2-oxobutanoate  (cytoplasm)
   Genes: ILVA_ECOLI or SDHL_ECOLI or SDHM_ECOLI or TDCB_ECOLI
   Rhea 22108, 22109; KEGG R00996; MetaNetX MNXR104714

2. R4E132314, EC 2.3.1.54
   CoA + 2-oxobutanoate → formate + propanoyl-CoA  (cytoplasm)
   Genes: (GRCA_ECOLI and PFLA_ECOLI and PFLB_ECOLI) or (PFLA_ECOLI and PFLB_ECOLI) or (PFLA_ECOLI and TDCE_ECOLI)
   Rhea 28054, 28055; KEGG R06987; MetaNetX MNXR102135

3. R95F11FCA, EC 2.7.2.1, 2.7.2.15
   propanoyl phosphate + ADP ⇌ ATP + propanoate  (cytoplasm)
   Genes: TDCD_ECOLI
   Rhea 23148, 23149; KEGG R01353; MetaNetX MNXR106946